One subsystem of AGORA2 Bacillus thuringiensis serovar konkukian str 97 27, a genome-scale metabolic model of Bacillus thuringiensis serovar konkukian str 97 27, version 2.01: 4 reactions and 3 genes.

1. Aminobutyraldehyde Dehydrogenase, EC 1.2.1.-, 1.2.1.19, 1.2.1.3
   4-Aminobutanal + Water + Nicotinamide adenine dinucleotide -> 4-Aminobutanoate + 2 proton + Nicotinamide adenine dinucleotide - reduced  (cytosol)
   Genes: BT9727_1176 or BT9727_3313
   Rhea 19108; KEGG R02549; MetaNetX MNXR95191

2. 4-Aminobutyraldehyde:nad[c]+ oxidoreductase, EC 1.2.1.3
   4-Aminobutanal + Water + Nicotinamide adenine dinucleotide phosphate <-> 4-Aminobutanoate + 2 proton + Nicotinamide adenine dinucleotide phosphate - reduced  (cytosol)
   Genes: BT9727_1176 or BT9727_3313
   MetaNetX MNXR14923

3. Aspartate 1-Decarboxylase, EC 4.1.1.11, 4.1.1.15
   L-aspartate + proton -> beta-alanine + Carbon dioxide  (cytosol)
   Genes: 281309.8.1495.peg
   Rhea 19500; KEGG R00489; MetaNetX MNXR96077

4. Beta-Aminopropion Aldehyde:NAD+ Oxidoreductase
   beta-Aminopropion aldehyde + Water + Nicotinamide adenine dinucleotide -> beta-alanine + 2 proton + Nicotinamide adenine dinucleotide - reduced  (cytosol)
   Genes: BT9727_1176 or BT9727_3313
   MetaNetX MNXR95891

Subsystem: Beta-alanine metabolism